P. fluorescens SBW25 genome-scale model (Fxe/biomodels): Glutamate Metabolism
Organism: an organism or community that the file does not name
20 reactions.

1. carbamate kinase (ENZRXN3EM_380), EC 2.7.2.2
   ammonia + ATP + CO2 ⇌ ADP + carbamoyl-phosphate  (cytoplasm)

2. aspartate aminotransferase__aspartate aminotransferase__aspartate aminotransferase (ENZRXN3EM_463__ENZRXN3EM_499__ENZRXN3EM_607), EC 2.6.1.1
   3-sulfinoalanine + alpha-ketoglutarate ⇌ 3-sulfinyl-pyruvate + L-glutamate  (cytoplasm)

3. 4-aminobutyrate aminotransferase (ENZRXN3EM_990), EC 2.6.1.22
   (S)-3-Amino-2-methylpropanoate + alpha-ketoglutarate ⇌ L-glutamate + methylmalonate-semialdehyde  (cytoplasm)

4. putative 4-aminobutyrate aminotransferase__putative 4-aminobutyrate aminotransferase (ENZRXN3EM_1325__ENZRXN3EM_1430), EC 2.6.1.19
   4-aminobutyrate + alpha-ketoglutarate ⇌ L-glutamate + succinate semialdehyde  (cytoplasm)

5. putative 4-aminobutyrate aminotransferase__putative 4-aminobutyrate aminotransferase (ENZRXN3EM_1326__ENZRXN3EM_1431), EC 2.6.1.19
   alpha-ketoglutarate + beta-alanine ⇌ L-glutamate + malonate semialdehyde  (cytoplasm)

6. GlnT; glutamine synthetase III__glutamine synthetase__putative glutamine synthetase__putative glutamine synthetase__putative glutamine synthetase__putative glutamine synthetase__putative glutamine synthetase (ENZRXN3EM_78__ENZRXN3EM_972__ENZRXN3EM_1106__ENZRXN3EM_1151__ENZRXN3EM_1228__ENZRXN3EM_1467__ENZRXN3EM_1468), EC 6.3.1.2
   ammonia + ATP + L-glutamate → ADP + L-glutamine + phosphate  (cytoplasm)

7. glucosamine--fructose-6-phosphate aminotransferase (ENZRXN3EM_187), EC 2.6.1.16
   fructose-6-phosphate + L-glutamine → D-glucosamine-6-phosphate + L-glutamate  (cytoplasm)

8. aspartate aminotransferase__aspartate aminotransferase__aspartate aminotransferase__putative aspartate aminotransferase__aminotransferase (ENZRXN3EM_464__ENZRXN3EM_500__ENZRXN3EM_608__ENZRXN3EM_1156__ENZRXN3EM_1376), EC 2.6.1.1
   alpha-ketoglutarate + L-aspartate ⇌ L-glutamate + oxaloacetate  (cytoplasm)

9. glutamate--cysteine ligase (ENZRXN3EM_984), EC 6.3.2.2
   ATP + L-cysteine + L-glutamate → ADP + L-gamma-glutamylcysteine + phosphate  (cytoplasm)

10. glutathione synthetase (ENZRXN3EM_245), EC 6.3.2.3
   ATP + glycine + L-gamma-glutamylcysteine → ADP + glutathione + phosphate  (cytoplasm)

11. NADP-specific glutamate dehydrogenase (ENZRXN3EM_314), EC 1.4.1.4
   H2O + L-glutamate + NADP+ ⇌ alpha-ketoglutarate + ammonia + H+ + NADPH  (cytoplasm)

12. glutamate synthase__glutamate synthase__putative glutamate synthase (ENZRXN3EM_1172__ENZRXN3EM_957__ENZRXN3EM_1078), EC 1.4.1.13
   alpha-ketoglutarate + H+ + L-glutamine + NADPH → 2 L-glutamate + NADP+  (cytoplasm)

13. glutamate racemase (ENZRXN3EM_1565), EC 5.1.1.3
   L-glutamate ⇌ D-glutamate  (cytoplasm)

14. UDP-N-acetylmuramoylalanine--D-glutamate ligase (ENZRXN3EM_872), EC 6.3.2.9
   ATP + D-glutamate + UDP-N-acetylmuramoyl-L-alanine → ADP + phosphate + UDP-N-acetylmuramoyl-L-alanyl-D-glutamate  (cytoplasm)

15. putative glutamyl-tRNA synthetase (ENZRXN3EM_472), EC 6.1.1.17
   ATP + L-glutamate + tRNAglu → AMP + diphosphate + L-glutamyl-tRNAglu  (cytoplasm)

16. aspartyl/glutamyl-tRNA(Asn/Gln) amidotransferase (ENZRXN3EM_1064), EC 6.3.5.7
   ATP + glutamyl-tRNAGln + L-glutamine → ADP + glutaminyl-tRNAGln + L-glutamate + phosphate  (cytoplasm)

17. putative glutaminase (ENZRXN3EM_1297), EC 3.5.1.2
   H2O + L-glutamine → ammonia + L-glutamate  (cytoplasm)

18. aspartyl/glutamyl-tRNA(Asn/Gln) amidotransferase (ENZRXN3EM_13), EC 6.3.5.6
   ATP + L-aspartyl-tRNAAsn + L-glutamine → ADP + asparaginyl-tRNAAsn + L-glutamate + phosphate  (cytoplasm)

19. glutaminyl-tRNA synthetase (ENZRXN3EM_532), EC 6.1.1.18
   ATP + L-glutamine + tRNAgln → AMP + diphosphate + L-glutaminyl-tRNAgln  (cytoplasm)

20. succinate-semialdehyde dehydrogenase__succinate-semialdehyde dehydrogenase [NADP+] (ENZRXN3EM_722__ENZRXN3EM_992), EC 1.2.1.16
   H2O + NADP+ + succinate semialdehyde ⇌ H+ + NADPH + succinate  (cytoplasm)